Glycerophospholipid metabolism in Streptococcus mutans TCI 138
Subsystem of AGORA2 Streptococcus mutans TCI 138, a genome-scale metabolic model of Streptococcus mutans TCI 138, version 2.01. It holds 130 reactions and 37 genes.

1. 14-methyl-hexa-decanoyl-ACP[acyl-carrier-protein] transferase (AIHPDCOATA), EC 2.3.1.180
   14-methyl-hexa-decanoyl-ACP + Coenzyme A ⇌ acyl carrier protein + fa12coa,Anteiso-C17:0 CoA Anteisoheptadecanoyl-CoA  (cytosol)
   Genes: K77_RS0107430 or WP_002277716.1
   MetaNetX MNXR53361

2. 2-methylbutanoyl-CoA[acyl-carrier-protein] transferase (2MBCOATA), EC 2.3.1.180
   2-methylbutanoyl-CoA(4-) + acyl carrier protein ⇌ 2-methylbutanoyl-ACP,2-methylbutyryl-ACP + Coenzyme A  (cytosol)
   Genes: WP_002277716.1 or K77_RS0107430
   MetaNetX MNXR53357

3. 12-methyl-tetra-decanoyl-ACP[acyl-carrier-protein] transferase (AIPDCOATA), EC 2.3.1.180
   12-methyl-tetra-decanoyl-ACP + Coenzyme A ⇌ acyl carrier protein + fa4coa,Anteiso-C15:0 CoA Anteisopentadecanoyl-CoA  (cytosol)
   Genes: WP_002277716.1 or K77_RS0107430
   MetaNetX MNXR53360

4. 2-methylpropionyl-CoA[acyl-carrier-protein] transferase (IBCOATA), EC 2.3.1.180
   acyl carrier protein + isobutyryl-CoA(4-) ⇌ 2-methylpropionyl-ACP,isobutyryl-ACP + Coenzyme A  (cytosol)
   Genes: WP_002277716.1 or K77_RS0107430
   MetaNetX MNXR53359

5. 14-methyl-pentadecanoyl-ACP[acyl-carrier-protein] transferase (IHDCOATA), EC 2.3.1.180
   14-methyl-pentadecanoyl-ACP + Coenzyme A ⇌ acyl carrier protein + fa6coa,Iso-C16:0 CoA Isohexadecanoyl-CoA  (cytosol)
   Genes: K77_RS0107430 or WP_002277716.1
   MetaNetX MNXR53365

6. 15-methyl-hexa-decanoyl-ACP[acyl-carrier-protein] transferase (IHPDCOATA), EC 2.3.1.180
   15-methyl-hexa-decanoyl-ACP + Coenzyme A ⇌ acyl carrier protein + fa11coa, Iso-C17:0 CoA Isoheptadecanoyl-CoA  (cytosol)
   Genes: WP_002277716.1 or K77_RS0107430
   MetaNetX MNXR53363

7. 13-methyl-tetra-decanoyl-ACP[acyl-carrier-protein] transferase (IPDCOATA), EC 2.3.1.180
   13-methyl-tetra-decanoyl-ACP + Coenzyme A ⇌ acyl carrier protein + fa3coa,Iso-C15:0 CoA Isopentadecanoyl-CoA  (cytosol)
   Genes: K77_RS0107430 or WP_002277716.1
   MetaNetX MNXR53362

8. 12-methyl-tridecanoyl-ACP[acyl-carrier-protein] transferase (ITDCOATA), EC 2.3.1.180
   12-methyl-tridecanoyl-ACP + Coenzyme A ⇌ acyl carrier protein + fa1coa,Iso-C14:0 CoA Isotetradecanoyl-CoA  (cytosol)
   Genes: WP_002277716.1 or K77_RS0107430
   MetaNetX MNXR53364

9. 3-methylbutanoyl-CoA[acyl-carrier-protein] transferase (IVCOATA), EC 2.3.1.180
   acyl carrier protein + Isovaleryl-CoA ⇌ 3-methylbutanoyl-ACP,isovaleryl-ACP + Coenzyme A  (cytosol)
   Genes: K77_RS0107430 or WP_002277716.1
   MetaNetX MNXR53358

10. Malonyl CoAacyl carrier protein S malonyltransferase (MACPMT)
   acyl carrier protein + Malonyl-CoA → Coenzyme A + Malonyl-[acyl-carrier protein]  (cytosol)
   Genes: K77_RS0107430 or WP_002277716.1

11. hexadecanoyl-ACP[acyl-carrier-protein] transferase (PMTCOATA), EC 2.3.1.180
   Coenzyme A + Palmitoyl-ACP (n-C16:0ACP) ⇌ acyl carrier protein + Palmitoyl-CoA (n-C16:0CoA)  (cytosol)
   Genes: WP_002277716.1 or K77_RS0107430
   MetaNetX MNXR78083

12. stearyl-ACP[acyl-carrier-protein] transferase (STCOATA), EC 2.3.1.180
   Coenzyme A + Octadecanoyl-ACP (n-C18:0ACP) ⇌ acyl carrier protein + Stearoyl-CoA (n-C18:0CoA)  (cytosol)
   Genes: WP_002277716.1 or K77_RS0107430
   MetaNetX MNXR53368

13. tetradecanoyl-ACP[acyl-carrier-protein] transferase (TDCOATA), EC 2.3.1.180
   Coenzyme A + Myristoyl-ACP (n-C14:0ACP) ⇌ acyl carrier protein + Tetradecanoyl-CoA (n-C14:0CoA)  (cytosol)
   Genes: K77_RS0107430 or WP_002277716.1
   MetaNetX MNXR53366

14. myristoyl-1-acylglycerol-3-phosphate O-acyltransferase (ACOAAGPAT140), EC 2.3.1.51
   1-tetradecanoyl-sn-glycerol 3-phosphate + Tetradecanoyl-CoA (n-C14:0CoA) → Coenzyme A + 1,2-ditetradecanoyl-sn-glycerol 3-phosphate  (cytosol)
   Genes: K77_RS0102630 or WP_002265384.1
   MetaNetX MNXR94333

15. CDP-diacylglycerol synthetase (n-C14:0) (DASYN140), EC 2.7.7.41
   CTP + proton + 1,2-ditetradecanoyl-sn-glycerol 3-phosphate → CDP-1,2-ditetradecanoylglycerol + Diphosphate  (cytosol)
   Genes: I6L88_RS00795 or K77_RS0107540
   MetaNetX MNXR82152

16. Phosphatidylglycerol synthase (n-C14:0) (PGSA140), EC 2.7.8.5
   CDP-1,2-ditetradecanoylglycerol + Glycerol 3-phosphate → CMP + proton + Phosphatidylglycerophosphate (ditetradecanoyl, n-C14:0)  (cytosol)
   Genes: WP_002262451.1 or K77_RS0109215
   MetaNetX MNXR69693

17. phosphatidylglycerol phosphate phosphatase (n-C14:0) (PGPP140), EC 3.1.3.27
   Water + Phosphatidylglycerophosphate (ditetradecanoyl, n-C14:0) → Phosphatidylglycerol (ditetradecanoyl, n-C14:0) + hydrogenphosphate  (cytosol)
   Genes: K77_RS0103800
   MetaNetX MNXR94243

18. myristoyl-cardiolipin synthase (CLPNS140), EC 2.7.8.-
   2 Phosphatidylglycerol (ditetradecanoyl, n-C14:0) ⇌ cardiolipin (tetratetradecanoyl, n-C14:0) + Glycerol  (cytosol)
   Genes: K77_RS0104190
   MetaNetX MNXR94338

19. palmitoyl-cardiolipin synthase (CLPNS160), EC 2.7.8.-
   2 Phosphatidylglycerol (dihexadecanoyl, n-C16:0) ⇌ cardiolipin (tetrahexadecanoyl, n-C16:0) + Glycerol  (cytosol)
   Genes: K77_RS0104190
   MetaNetX MNXR80553

20. stearoyl-cardiolipin synthase (CLPNS180), EC 2.7.8.-
   2 Phosphatidylglycerol (dioctadecanoyl, n-C18:0) ⇌ cardiolipin (tetraoctadecanoyl, n-C18:0) + Glycerol  (cytosol)
   Genes: K77_RS0104190
   MetaNetX MNXR80555

21. anteisopentadecanoyl-cardiolipin synthase (CLPNSAI15), EC 2.7.8.-
   2 Phosphatidylglycerol (12-methyl-tetradecanoyl, anteiso-C15) ⇌ cardiolipin (12-methyl-tetradecanoyl, anteiso-C15) + Glycerol  (cytosol)
   Genes: K77_RS0104190
   MetaNetX MNXR80560

22. anteisoheptadecanoyl-cardiolipin synthase (CLPNSAI17), EC 2.7.8.-
   2 Phosphatidylglycerol (14-methyl-hexadecanoyl, anteiso-C17) ⇌ cardiolipin (14-methyl-hexadecanoyl, anteiso-C17) + Glycerol  (cytosol)
   Genes: K77_RS0104190
   MetaNetX MNXR80557

23. isotetradecanoyl-cardiolipin synthase (CLPNSI14), EC 2.7.8.-
   2 Phosphatidylglycerol (12-methyltridecanoyl, iso-C14) ⇌ cardiolipin (12-methyl-tridecanoyl, iso-C14) + Glycerol  (cytosol)
   Genes: K77_RS0104190
   MetaNetX MNXR80558

24. isopentadecanoyl-cardiolipin synthase (CLPNSI15), EC 2.7.8.-
   2 Phosphatidylglycerol (13-methyltetradecanoyl, iso-C15) ⇌ cardiolipin (13-methyl-tetradecanoyl, iso-C15) + Glycerol  (cytosol)
   Genes: K77_RS0104190
   MetaNetX MNXR80559

25. isohexadecanoyl-cardiolipin synthase (CLPNSI16), EC 2.7.8.-
   2 Phosphatidylglycerol (14-methylpentadecanoyl, iso-C16) ⇌ cardiolipin (14-methyl-pentadecanoyl, iso-C16) + Glycerol  (cytosol)
   Genes: K77_RS0104190
   MetaNetX MNXR80561

26. isoheptadecanoyl-cardiolipin synthase (CLPNSI17), EC 2.7.8.-
   2 Phosphatidylglycerol (15-methyl-hexadecanoyl, iso-C17) ⇌ cardiolipin (15-methyl-hexadecanoyl, iso-C17) + Glycerol  (cytosol)
   Genes: K77_RS0104190
   MetaNetX MNXR80556

27. Glycerol dehydrogenase (GLYCDx), EC 1.1.1.6
   Glycerol + Nicotinamide adenine dinucleotide → glycerone + proton + Nicotinamide adenine dinucleotide - reduced  (cytosol)
   Genes: (I6L88_RS06615 or K77_RS0102065 or WP_002277892.1 or K77_RS0105665) or (K77_RS0105665 or WP_002277892.1 or K77_RS0102065 or I6L88_RS06615)
   MetaNetX MNXR69172

28. stearoyl-1-acylglycerol-3-phosphate O-acyltransferase (ACOAAGPAT180), EC 2.3.1.51
   1-octadecanoyl-sn-glycerol 3-phosphate + Stearoyl-CoA (n-C18:0CoA) → Coenzyme A + 1,2-dioctadecanoyl-sn-glycerol 3-phosphate  (cytosol)
   Genes: K77_RS0102630 or WP_002265384.1
   MetaNetX MNXR94334

29. CDP-diacylglycerol synthetase (n-C18:0) (DASYN180), EC 2.7.7.41
   CTP + proton + 1,2-dioctadecanoyl-sn-glycerol 3-phosphate → CDP-1,2-dioctadecanoylglycerol + Diphosphate  (cytosol)
   Genes: I6L88_RS00795 or K77_RS0107540
   MetaNetX MNXR82154

30. Phosphatidylglycerol synthase (n-C18:0) (PGSA180), EC 2.7.8.5
   CDP-1,2-dioctadecanoylglycerol + Glycerol 3-phosphate → CMP + proton + Phosphatidylglycerophosphate (dioctadecanoyl, n-C18:0)  (cytosol)
   Genes: WP_002262451.1 or K77_RS0109215
   MetaNetX MNXR69698

31. phosphatidylglycerol phosphate phosphatase (n-C18:0) (PGPP180), EC 3.1.3.27
   Water + Phosphatidylglycerophosphate (dioctadecanoyl, n-C18:0) → Phosphatidylglycerol (dioctadecanoyl, n-C18:0) + hydrogenphosphate  (cytosol)
   Genes: K77_RS0103800
   MetaNetX MNXR69686

32. Phosphatidylserine syntase (n-C18:0) (PSSA180), EC 2.7.8.8
   CDP-1,2-dioctadecanoylglycerol + L-serine → CMP + proton + phosphatidylserine (dioctadecanoyl, n-C18:0)  (cytosol)
   MetaNetX MNXR69817

33. Phosphatidylserine decarboxylase (n-C18:0) (PSD180), EC 4.1.1.65
   proton + phosphatidylserine (dioctadecanoyl, n-C18:0) → Carbon dioxide + phosphatidylethanolamine (dioctadecanoyl, n-C18:0)  (cytosol)
   MetaNetX MNXR69806

34. Phosphatidate phosphatase (n-C18:0) (PAPA180), EC 3.1.3.4
   Water + 1,2-dioctadecanoyl-sn-glycerol 3-phosphate → 1,2-Diacyl-sn-glycerol (dioctadecanoyl, n-C18:0) + hydrogenphosphate  (cytosol)
   MetaNetX MNXR94236

35. diacylglycerol kinase (n-C18:0) (DAGK180), EC 2.7.1.107
   1,2-Diacyl-sn-glycerol (dioctadecanoyl, n-C18:0) + ATP → ADP + proton + 1,2-dioctadecanoyl-sn-glycerol 3-phosphate  (cytosol)
   Genes: I6L88_RS02015 or K77_RS0106845
   MetaNetX MNXR94183

36. palmitoyl-1-acylglycerol-3-phosphate O-acyltransferase (ACOAAGPAT160), EC 2.3.1.51
   1-hexadecanoyl-sn-glycerol 3-phosphate + Palmitoyl-CoA (n-C16:0CoA) → Coenzyme A + 1,2-dihexadecanoyl-sn-glycerol 3-phosphate  (cytosol)
   Genes: WP_002265384.1 or K77_RS0102630
   MetaNetX MNXR94332

37. CDP-diacylglycerol synthetase (n-C16:0) (DASYN160), EC 2.7.7.41
   CTP + proton + 1,2-dihexadecanoyl-sn-glycerol 3-phosphate → CDP-1,2-dihexadecanoylglycerol + Diphosphate  (cytosol)
   Genes: I6L88_RS00795 or K77_RS0107540
   MetaNetX MNXR82153

38. Phosphatidylglycerol synthase (n-C16:0) (PGSA160), EC 2.7.8.5
   CDP-1,2-dihexadecanoylglycerol + Glycerol 3-phosphate → CMP + proton + Phosphatidylglycerophosphate (dihexadecanoyl, n-C16:0)  (cytosol)
   Genes: K77_RS0109215 or WP_002262451.1
   MetaNetX MNXR69695

39. phosphatidylglycerol phosphate phosphatase (n-C16:0) (PGPP160), EC 3.1.3.27
   Water + Phosphatidylglycerophosphate (dihexadecanoyl, n-C16:0) → Phosphatidylglycerol (dihexadecanoyl, n-C16:0) + hydrogenphosphate  (cytosol)
   Genes: K77_RS0103800
   MetaNetX MNXR69683

40. isotetradecanoyl-1-acylglycerol-3-phosphate O-acyltransferase (ACOAAGPATI14), EC 2.3.1.51
   1-isotetradecanoyl-sn-glycerol 3-phosphate (12-methyl-tridecanoyl, iso-C14) + fa1coa,Iso-C14:0 CoA Isotetradecanoyl-CoA → Coenzyme A + proton + 1,2-diisotetradecanoyl-sn-glycerol 3-phosphate (12-methyl-tridecanoyl, iso-C14)  (cytosol)
   Genes: WP_002265384.1 or K77_RS0102630
   MetaNetX MNXR28673

41. isotetradecanoyl-phosphatidate cytidylyltransferase (DASYNI14), EC 2.7.7.41
   CTP + proton + 1,2-diisotetradecanoyl-sn-glycerol 3-phosphate (12-methyl-tridecanoyl, iso-C14) → CDP-1,2-diisotetradecanoylglycerol (12-methyl-tridecanoyl, iso-C14) + Diphosphate  (cytosol)
   Genes: K77_RS0107540 or I6L88_RS00795
   MetaNetX MNXR80503

42. isotetradecanoyl-CDPdiacylglycerolsn-glycerol-3-phosphate 3-phosphatidyltransferase (PGSAI14), EC 2.7.8.5
   CDP-1,2-diisotetradecanoylglycerol (12-methyl-tridecanoyl, iso-C14) + Glycerol 3-phosphate → CMP + proton + Phosphatidylglycerophosphate (12-methyltridecanoyl, iso-C14)  (cytosol)
   Genes: K77_RS0109215 or WP_002262451.1
   MetaNetX MNXR28718

43. isotetradecanoyl-Phosphatidylglycerophosphate phosphohydrolase (PGPPI14), EC 3.1.3.27
   Water + Phosphatidylglycerophosphate (12-methyltridecanoyl, iso-C14) → Phosphatidylglycerol (12-methyltridecanoyl, iso-C14) + hydrogenphosphate  (cytosol)
   Genes: K77_RS0103800
   MetaNetX MNXR28724

44. isotetradecanoyl-glycerol-3-phosphate O-acyltransferase (G3PATI14), EC 2.3.1.15
   Glycerol 3-phosphate + proton + fa1coa,Iso-C14:0 CoA Isotetradecanoyl-CoA → 1-isotetradecanoyl-sn-glycerol 3-phosphate (12-methyl-tridecanoyl, iso-C14) + Coenzyme A  (cytosol)
   Genes: WP_002268210.1 or (K77_RS0100155 and K77_RS0105215)
   MetaNetX MNXR28664

45. isopentadecanoyl-1-acylglycerol-3-phosphate O-acyltransferase (ACOAAGPATI15), EC 2.3.1.51
   1-isopentadecanoyl-sn-glycerol 3-phosphate (13-methyl-tetradecanoyl, iso-C15) + fa3coa,Iso-C15:0 CoA Isopentadecanoyl-CoA → Coenzyme A + proton + 1,2-diisopentadecanoyl-sn-glycerol 3-phosphate (13-methyl-tetradecanoyl, iso-C15)  (cytosol)
   Genes: WP_002265384.1 or K77_RS0102630
   MetaNetX MNXR28674

46. isopentadecanoyl-phosphatidate cytidylyltransferase (DASYNI15), EC 2.7.7.41
   CTP + proton + 1,2-diisopentadecanoyl-sn-glycerol 3-phosphate (13-methyl-tetradecanoyl, iso-C15) → CDP-1,2-diisopentadecanoylglycerol (13-methyl-tetradecanoyl, iso-C15) + Diphosphate  (cytosol)
   Genes: K77_RS0107540 or I6L88_RS00795
   MetaNetX MNXR80504

47. isopentadecanoyl-CDPdiacylglycerolsn-glycerol-3-phosphate 3-phosphatidyltransferase (PGSAI15), EC 2.7.8.5
   CDP-1,2-diisopentadecanoylglycerol (13-methyl-tetradecanoyl, iso-C15) + Glycerol 3-phosphate → CMP + proton + Phosphatidylglycerophosphate (13-methyltetradecanoyl, iso-C15)  (cytosol)
   Genes: WP_002262451.1 or K77_RS0109215
   MetaNetX MNXR28719

48. isopentadecanoyl-Phosphatidylglycerophosphate phosphohydrolase (PGPPI15), EC 3.1.3.27
   Water + Phosphatidylglycerophosphate (13-methyltetradecanoyl, iso-C15) → Phosphatidylglycerol (13-methyltetradecanoyl, iso-C15) + hydrogenphosphate  (cytosol)
   Genes: K77_RS0103800
   MetaNetX MNXR28725

49. isopentadecanoyl-glycerol-3-phosphate O-acyltransferase (G3PATI15), EC 2.3.1.15
   Glycerol 3-phosphate + proton + fa3coa,Iso-C15:0 CoA Isopentadecanoyl-CoA → 1-isopentadecanoyl-sn-glycerol 3-phosphate (13-methyl-tetradecanoyl, iso-C15) + Coenzyme A  (cytosol)
   Genes: WP_002268210.1 or (K77_RS0100155 and K77_RS0105215)
   MetaNetX MNXR28665

50. isoheptadecanoyl-1-acylglycerol-3-phosphate O-acyltransferase (ACOAAGPATI17), EC 2.3.1.51
   1-isoheptadecanoyl-sn-glycerol 3-phosphate (15-methyl-hexadecanoyl, iso-C17) + fa11coa, Iso-C17:0 CoA Isoheptadecanoyl-CoA → Coenzyme A + 1,2-diisoheptadecanoyl-sn-glycerol 3-phosphate (15-methyl-hexadecanoyl, iso-C17)  (cytosol)
   Genes: K77_RS0102630 or WP_002265384.1
   MetaNetX MNXR28672

51. isoheptadecanoyl-phosphatidate cytidylyltransferase (DASYNI17), EC 2.7.7.41
   CTP + proton + 1,2-diisoheptadecanoyl-sn-glycerol 3-phosphate (15-methyl-hexadecanoyl, iso-C17) → CDP-1,2-diisoheptadecanoylglycerol (15-methyl-hexadecanoyl, iso-C17) + Diphosphate  (cytosol)
   Genes: I6L88_RS00795 or K77_RS0107540
   MetaNetX MNXR80501

52. isoheptadecanoyl-CDPdiacylglycerolsn-glycerol-3-phosphate 3-phosphatidyltransferase (PGSAI17), EC 2.7.8.5
   CDP-1,2-diisoheptadecanoylglycerol (15-methyl-hexadecanoyl, iso-C17) + Glycerol 3-phosphate → CMP + proton + Phosphatidylglycerophosphate (15-methyl-hexadecanoyl, iso-C17)  (cytosol)
   Genes: WP_002262451.1 or K77_RS0109215
   MetaNetX MNXR28716

53. isoheptadecanoyl-Phosphatidylglycerophosphate phosphohydrolase (PGPPI17), EC 3.1.3.27
   Water + Phosphatidylglycerophosphate (15-methyl-hexadecanoyl, iso-C17) → Phosphatidylglycerol (15-methyl-hexadecanoyl, iso-C17) + hydrogenphosphate  (cytosol)
   Genes: K77_RS0103800
   MetaNetX MNXR28722

54. isoheptadecanoyl-CDPdiacylglycerol-serine O-phosphatidyltransferase (PSSAI17), EC 2.7.8.8
   CDP-1,2-diisoheptadecanoylglycerol (15-methyl-hexadecanoyl, iso-C17) + L-serine → CMP + proton + Phosphatidylserine (15-methyl-hexadecanoyl, iso-C17)  (cytosol)
   MetaNetX MNXR28683

55. isoheptadecanoyl-phosphatidylserine decarboxylase (PSDI17), EC 4.1.1.65
   proton + Phosphatidylserine (15-methyl-hexadecanoyl, iso-C17) → Carbon dioxide + Phosphatidylethanolamine (15-methyl-hexadecanoyl, iso-C17)  (cytosol)
   MetaNetX MNXR28689

56. isoheptadecanoyl-phosphatidic acid phosphatase (PAI17P), EC 3.1.3.4
   Water + 1,2-diisoheptadecanoyl-sn-glycerol 3-phosphate (15-methyl-hexadecanoyl, iso-C17) → 1,2-Diisoheptadecanoyl-sn-glycerol + hydrogenphosphate  (cytosol)
   MetaNetX MNXR28695

57. isoheptadecanoyl-Diacylglycerol kinase (IHDGK), EC 2.7.1.107
   1,2-Diisoheptadecanoyl-sn-glycerol + ATP → ADP + proton + 1,2-diisoheptadecanoyl-sn-glycerol 3-phosphate (15-methyl-hexadecanoyl, iso-C17)  (cytosol)
   Genes: K77_RS0106845 or I6L88_RS02015
   MetaNetX MNXR28710

58. isoheptadecanoyl-glycerol-3-phosphate O-acyltransferase (G3PATI17), EC 2.3.1.15
   Glycerol 3-phosphate + fa11coa, Iso-C17:0 CoA Isoheptadecanoyl-CoA → 1-isoheptadecanoyl-sn-glycerol 3-phosphate (15-methyl-hexadecanoyl, iso-C17) + Coenzyme A  (cytosol)
   Genes: WP_002268210.1 or (K77_RS0100155 and K77_RS0105215)
   MetaNetX MNXR28662

59. isohexadecanoyl-1-acylglycerol-3-phosphate O-acyltransferase (ACOAAGPATI16), EC 2.3.1.51
   1-isohexadecanoyl-sn-glycerol 3-phosphate (14-methyl-pentadecanoyl, iso-C16) + fa6coa,Iso-C16:0 CoA Isohexadecanoyl-CoA → Coenzyme A + proton + 1,2-diisohexadecanoyl-sn-glycerol 3-phosphate (14-methyl-pentadecanoyl, iso-C16)  (cytosol)
   Genes: WP_002265384.1 or K77_RS0102630
   MetaNetX MNXR28676

60. isohexadecanoyl-phosphatidate cytidylyltransferase (DASYNI16), EC 2.7.7.41
   CTP + proton + 1,2-diisohexadecanoyl-sn-glycerol 3-phosphate (14-methyl-pentadecanoyl, iso-C16) → CDP-1,2-diisohexadecanoylglycerol (14-methyl-pentadecanoyl, iso-C16) + Diphosphate  (cytosol)
   Genes: I6L88_RS00795 or K77_RS0107540
   MetaNetX MNXR80506

61. isohexadecanoyl-CDPdiacylglycerolsn-glycerol-3-phosphate 3-phosphatidyltransferase (PGSAI16), EC 2.7.8.5
   CDP-1,2-diisohexadecanoylglycerol (14-methyl-pentadecanoyl, iso-C16) + Glycerol 3-phosphate → CMP + proton + Phosphatidylglycerophosphate (14-methylpentadecanoyl, iso-C16)  (cytosol)
   Genes: K77_RS0109215 or WP_002262451.1
   MetaNetX MNXR28721

62. isohexadecanoyl-Phosphatidylglycerophosphate phosphohydrolase (PGPPI16), EC 3.1.3.27
   Water + Phosphatidylglycerophosphate (14-methylpentadecanoyl, iso-C16) → Phosphatidylglycerol (14-methylpentadecanoyl, iso-C16) + hydrogenphosphate  (cytosol)
   Genes: K77_RS0103800
   MetaNetX MNXR28727

63. isohexadecanoyl-glycerol-3-phosphate O-acyltransferase (G3PATI16), EC 2.3.1.15
   Glycerol 3-phosphate + proton + fa6coa,Iso-C16:0 CoA Isohexadecanoyl-CoA → 1-isohexadecanoyl-sn-glycerol 3-phosphate (14-methyl-pentadecanoyl, iso-C16) + Coenzyme A  (cytosol)
   Genes: WP_002268210.1 or (K77_RS0100155 and K77_RS0105215)
   MetaNetX MNXR28667

64. anteisopentadecanoyl-1-acylglycerol-3-phosphate O-acyltransferase (ACOAAGPATAI15), EC 2.3.1.51
   1-anteisopentadecanoyl-sn-glycerol 3-phosphate (12-methyl-tetradecanoyl, anteiso-C15) + fa4coa,Anteiso-C15:0 CoA Anteisopentadecanoyl-CoA → Coenzyme A + proton + 1,2-dianteisopentadecanoyl-sn-glycerol 3-phosphate (12-methyl-tetradecanoyl, anteiso-C15)  (cytosol)
   Genes: K77_RS0102630 or WP_002265384.1
   MetaNetX MNXR28675

65. anteisopentadecanoyl-phosphatidate cytidylyltransferase (DASYNAI15), EC 2.7.7.41
   CTP + proton + 1,2-dianteisopentadecanoyl-sn-glycerol 3-phosphate (12-methyl-tetradecanoyl, anteiso-C15) → CDP-1,2-dianteisopentadecanoylglycerol (12-methyl-tetradecanoyl, anteiso-C15) + Diphosphate  (cytosol)
   Genes: K77_RS0107540 or I6L88_RS00795
   MetaNetX MNXR80505

66. anteisopentadecanoyl-CDPdiacylglycerolsn-glycerol-3-phosphate 3-phosphatidyltransferase (PGSAAI15), EC 2.7.8.5
   CDP-1,2-dianteisopentadecanoylglycerol (12-methyl-tetradecanoyl, anteiso-C15) + Glycerol 3-phosphate → CMP + proton + Phosphatidylglycerophosphate (12-methyl-tetradecanoyl, anteiso-C15)  (cytosol)
   Genes: WP_002262451.1 or K77_RS0109215
   MetaNetX MNXR28720

67. anteisopentadecanoyl-Phosphatidylglycerophosphate phosphohydrolase (PGPPAI15), EC 3.1.3.27
   Water + Phosphatidylglycerophosphate (12-methyl-tetradecanoyl, anteiso-C15) → Phosphatidylglycerol (12-methyl-tetradecanoyl, anteiso-C15) + hydrogenphosphate  (cytosol)
   Genes: K77_RS0103800
   MetaNetX MNXR28726

68. anteisopentadecanoyl-glycerol-3-phosphate O-acyltransferase (G3PATAI15), EC 2.3.1.15
   fa4coa,Anteiso-C15:0 CoA Anteisopentadecanoyl-CoA + Glycerol 3-phosphate + proton → 1-anteisopentadecanoyl-sn-glycerol 3-phosphate (12-methyl-tetradecanoyl, anteiso-C15) + Coenzyme A  (cytosol)
   Genes: WP_002268210.1 or (K77_RS0100155 and K77_RS0105215)
   MetaNetX MNXR28666

69. anteisoheptadecanoyl-1-acylglycerol-3-phosphate O-acyltransferase (ACOAAGPATAI17), EC 2.3.1.51
   1-anteisoheptadecanoyl-sn-glycerol 3-phosphate (14-methyl-hexadecanoyl, anteiso-C17) + fa12coa,Anteiso-C17:0 CoA Anteisoheptadecanoyl-CoA → Coenzyme A + 1,2-dianteisoheptadecanoyl-sn-glycerol 3-phosphate (14-methyl-hexadecanoyl, anteiso-C17)  (cytosol)
   Genes: K77_RS0102630 or WP_002265384.1
   MetaNetX MNXR28671

70. anteisoheptadecanoyl-phosphatidate cytidylyltransferase (DASYNAI17), EC 2.7.7.41
   CTP + proton + 1,2-dianteisoheptadecanoyl-sn-glycerol 3-phosphate (14-methyl-hexadecanoyl, anteiso-C17) → CDP-1,2-dianteisoheptadecanoylglycerol (14-methyl-hexadecanoyl, anteiso-C17) + Diphosphate  (cytosol)
   Genes: I6L88_RS00795 or K77_RS0107540
   MetaNetX MNXR80502

71. anteisoheptadecanoyl-CDPdiacylglycerolsn-glycerol-3-phosphate 3-phosphatidyltransferase (PGSAAI17), EC 2.7.8.5
   CDP-1,2-dianteisoheptadecanoylglycerol (14-methyl-hexadecanoyl, anteiso-C17) + Glycerol 3-phosphate → CMP + proton + Phosphatidylglycerophosphate (14-methyl-hexadecanoyl, anteiso-C17)  (cytosol)
   Genes: WP_002262451.1 or K77_RS0109215
   MetaNetX MNXR28717

72. anteisoheptadecanoyl-Phosphatidylglycerophosphate phosphohydrolase (PGPPAI17), EC 3.1.3.27
   Water + Phosphatidylglycerophosphate (14-methyl-hexadecanoyl, anteiso-C17) → Phosphatidylglycerol (14-methyl-hexadecanoyl, anteiso-C17) + hydrogenphosphate  (cytosol)
   Genes: K77_RS0103800
   MetaNetX MNXR28723

73. anteisoheptadecanoyl-CDPdiacylglycerol-serine O-phosphatidyltransferase (PSSAAI17), EC 2.7.8.8
   CDP-1,2-dianteisoheptadecanoylglycerol (14-methyl-hexadecanoyl, anteiso-C17) + L-serine → CMP + proton + Phosphatidylserine (14-methyl-hexadecanoyl, anteiso-C17)  (cytosol)
   MetaNetX MNXR28684

74. anteisoheptadecanoyl-phosphatidylserine decarboxylase (PSDAI17), EC 4.1.1.65
   proton + Phosphatidylserine (14-methyl-hexadecanoyl, anteiso-C17) → Carbon dioxide + Phosphatidylethanolamine (14-methyl-hexadecanoyl, anteiso-C17)  (cytosol)
   MetaNetX MNXR28690

75. anteisoheptadecanoyl-phosphatidic acid phosphatase (PAAI17P), EC 3.1.3.4
   Water + 1,2-dianteisoheptadecanoyl-sn-glycerol 3-phosphate (14-methyl-hexadecanoyl, anteiso-C17) → 1,2-Dianteisoheptadecanoyl-sn-glycerol + hydrogenphosphate  (cytosol)
   MetaNetX MNXR28696

76. anteisoheptadecanoyl-UDP-glucosyltransferase (monoglucosyl) (AIHDUDPMG)
   1,2-Dianteisoheptadecanoyl-sn-glycerol + UDPglucose ⇌ proton + Monoglucosyl-1,2 dianteisoheptadecanoylglycerol + UDP  (cytosol)
   MetaNetX MNXR80529

77. anteisoheptadecanoyl-UDP-glucosyltransferase (diglucosyl) (AIHDUPDG)
   Monoglucosyl-1,2 dianteisoheptadecanoylglycerol + UDPglucose ⇌ Diglucosyl-1,2 dianteisoheptadecanoylglycerol + proton + UDP  (cytosol)
   MetaNetX MNXR80520

78. anteisoheptadecanoyl-Diacylglycerol kinase (IAHDGK), EC 2.7.1.107
   1,2-Dianteisoheptadecanoyl-sn-glycerol + ATP → ADP + proton + 1,2-dianteisoheptadecanoyl-sn-glycerol 3-phosphate (14-methyl-hexadecanoyl, anteiso-C17)  (cytosol)
   Genes: I6L88_RS02015 or K77_RS0106845
   MetaNetX MNXR28711

79. anteisoheptadecanoyl-glycerol-3-phosphate O-acyltransferase (G3PATAI17), EC 2.3.1.15
   fa12coa,Anteiso-C17:0 CoA Anteisoheptadecanoyl-CoA + Glycerol 3-phosphate → 1-anteisoheptadecanoyl-sn-glycerol 3-phosphate (14-methyl-hexadecanoyl, anteiso-C17) + Coenzyme A  (cytosol)
   Genes: WP_002268210.1 or (K77_RS0100155 and K77_RS0105215)
   MetaNetX MNXR28663

80. apolipoprotein N acyl transferase (APAT), EC 2.3.1.-
   Acetyl-CoA + Water + 2,3,4,5-Tetrahydrodipicolinate ⇌ N Acetyl L 2 amino 6 oxopimelate + Coenzyme A  (cytosol)
   Genes: K77_RS0101275 or WP_002278071.1
   MetaNetX MNXR7835

81. diacylglycerol kinase (n-C12:0) (DAGK120), EC 2.7.1.107
   1,2-Diacyl-sn-glycerol (didodecanoyl, n-C12:0) + ATP → ADP + proton + 1,2-didodecanoyl-sn-glycerol 3-phosphate  (cytosol)
   Genes: K77_RS0106845 or I6L88_RS02015
   MetaNetX MNXR94179

82. CDP-diacylglycerol synthetase (n-C12:0) (DASYN120), EC 2.7.7.41
   CTP + proton + 1,2-didodecanoyl-sn-glycerol 3-phosphate → CDP-1,2-didodecanoylglycerol + Diphosphate  (cytosol)
   Genes: I6L88_RS00795 or K77_RS0107540
   MetaNetX MNXR68647

83. Phosphatidylglycerol synthase (n-C12:0) (PGSA120), EC 2.7.8.5
   CDP-1,2-didodecanoylglycerol + Glycerol 3-phosphate → CMP + proton + Phosphatidylglycerophosphate (didodecanoyl, n-C12:0)  (cytosol)
   Genes: K77_RS0109215 or WP_002262451.1
   MetaNetX MNXR69692

84. phosphatidylglycerol phosphate phosphatase (n-C14:0) (PGPP120), EC 3.1.3.27
   Water + Phosphatidylglycerophosphate (didodecanoyl, n-C12:0) → Phosphatidylglycerol (didodecanoyl, n-C12:0) + hydrogenphosphate  (cytosol)
   Genes: K77_RS0103800
   MetaNetX MNXR69680

85. diacylglycerol kinase (n-C14:0) (DAGK140), EC 2.7.1.107
   1,2-Diacyl-sn-glycerol (ditetradecanoyl, n-C14:0) + ATP → ADP + proton + 1,2-ditetradecanoyl-sn-glycerol 3-phosphate  (cytosol)
   Genes: K77_RS0106845 or I6L88_RS02015
   MetaNetX MNXR94180

86. diacylglycerol kinase (n-C14:1) (DAGK141), EC 2.7.1.107
   1,2-Diacyl-sn-glycerol (ditetradec-7-enoyl, n-C14:1) + ATP → ADP + proton + 1,2-ditetradec-7-enoyl-sn-glycerol 3-phosphate  (cytosol)
   Genes: I6L88_RS02015 or K77_RS0106845
   MetaNetX MNXR94181

87. CDP-diacylglycerol synthetase (n-C14:1) (DASYN141), EC 2.7.7.41
   CTP + proton + 1,2-ditetradec-7-enoyl-sn-glycerol 3-phosphate → CDP-1,2-ditetradec-7-enoylglycerol + Diphosphate  (cytosol)
   Genes: I6L88_RS00795 or K77_RS0107540
   MetaNetX MNXR68649

88. Phosphatidylglycerol synthase (n-C14:1) (PGSA141), EC 2.7.8.5
   CDP-1,2-ditetradec-7-enoylglycerol + Glycerol 3-phosphate → CMP + proton + Phosphatidylglycerophosphate (ditetradec-7-enoyl, n-C14:1)  (cytosol)
   Genes: WP_002262451.1 or K77_RS0109215
   MetaNetX MNXR69694

89. phosphatidylglycerol phosphate phosphatase (n-C14:1) (PGPP141), EC 3.1.3.27
   Water + Phosphatidylglycerophosphate (ditetradec-7-enoyl, n-C14:1) → Phosphatidylglycerol (ditetradec-7-enoyl, n-C14:1) + hydrogenphosphate  (cytosol)
   Genes: K77_RS0103800
   MetaNetX MNXR94244

90. diacylglycerol kinase (n-C16:0) (DAGK160), EC 2.7.1.107
   1,2-Diacyl-sn-glycerol (dihexadecanoyl, n-C16:0) + ATP → ADP + proton + 1,2-dihexadecanoyl-sn-glycerol 3-phosphate  (cytosol)
   Genes: K77_RS0106845 or I6L88_RS02015
   MetaNetX MNXR82117

91. diacylglycerol kinase (n-C16:1) (DAGK161), EC 2.7.1.107
   1,2-Diacyl-sn-glycerol (dihexadec-9-enoyl, n-C16:1) + ATP → ADP + proton + 1,2-dihexadec-9-enoyl-sn-glycerol 3-phosphate  (cytosol)
   Genes: K77_RS0106845 or I6L88_RS02015
   MetaNetX MNXR94182

92. CDP-diacylglycerol synthetase (n-C16:1) (DASYN161), EC 2.7.7.41
   CTP + proton + 1,2-dihexadec-9-enoyl-sn-glycerol 3-phosphate → CDP-1,2-dihexadec-9-enoylglycerol + Diphosphate  (cytosol)
   Genes: K77_RS0107540 or I6L88_RS00795
   MetaNetX MNXR68652

93. Phosphatidylglycerol synthase (n-C16:1) (PGSA161), EC 2.7.8.5
   CDP-1,2-dihexadec-9-enoylglycerol + Glycerol 3-phosphate → CMP + proton + Phosphatidylglycerophosphate (dihexadec-9-enoyl, n-C16:1)  (cytosol)
   Genes: K77_RS0109215 or WP_002262451.1
   MetaNetX MNXR69697

94. phosphatidylglycerol phosphate phosphatase (n-C16:1) (PGPP161), EC 3.1.3.27
   Water + Phosphatidylglycerophosphate (dihexadec-9-enoyl, n-C16:1) → Phosphatidylglycerol (dihexadec-9-enoyl, n-C16:1) + hydrogenphosphate  (cytosol)
   Genes: K77_RS0103800
   MetaNetX MNXR69685

95. diacylglycerol kinase (n-C18:1) (DAGK181), EC 2.7.1.107
   1,2-Diacyl-sn-glycerol (dioctadec-11-enoyl, n-C18:1) + ATP → ADP + proton + 1,2-dioctadec-11-enoyl-sn-glycerol 3-phosphate  (cytosol)
   Genes: K77_RS0106845 or I6L88_RS02015
   MetaNetX MNXR94184

96. CDP-diacylglycerol synthetase (n-C18:1) (DASYN181), EC 2.7.7.41
   CTP + proton + 1,2-dioctadec-11-enoyl-sn-glycerol 3-phosphate → CDP-1,2-dioctadec-11-enoylglycerol + Diphosphate  (cytosol)
   Genes: K77_RS0107540 or I6L88_RS00795
   MetaNetX MNXR68654

97. Phosphatidylglycerol synthase (n-C18:1) (PGSA181), EC 2.7.8.5
   CDP-1,2-dioctadec-11-enoylglycerol + Glycerol 3-phosphate → CMP + proton + Phosphatidylglycerophosphate (dioctadec-11-enoyl, n-C18:1)  (cytosol)
   Genes: WP_002262451.1 or K77_RS0109215
   MetaNetX MNXR69699

98. phosphatidylglycerol phosphate phosphatase (n-C18:1) (PGPP181), EC 3.1.3.27
   Water + Phosphatidylglycerophosphate (dioctadec-11-enoyl, n-C18:1) → Phosphatidylglycerol (dioctadec-11-enoyl, n-C18:1) + hydrogenphosphate  (cytosol)
   Genes: K77_RS0103800
   MetaNetX MNXR69687

99. Ethanolamine-Phosphate Cytidylyltransferase (EPCTX), EC 2.7.7.14
   (2-Aminoethyl)phosphonate + CTP + proton → CMP-2-aminoethylphosphonate + Diphosphate  (cytosol)
   Genes: K77_RS0107610

100. Glycerophosphodiester Phosphodiesterase (Glycerophosphocholine) (GPDDA1), EC 3.1.4.2, 3.1.4.46
   sn-Glycero-3-phosphocholine + Water → Choline + Glycerol 3-phosphate + proton  (cytosol)
   Genes: K77_RS0103055 or K77_RS0105775 or I6L88_RS05545
   Rhea 16064; KEGG R01030; MetaNetX MNXR100410

101. Choline dehydrogenase (NADP) (CHOLDH)
   Choline + Nicotinamide adenine dinucleotide phosphate ⇌ betaine aldehyde + proton + Nicotinamide adenine dinucleotide phosphate - reduced  (cytosol)
   Genes: K77_RS0100625 or K77_RS0107925

102. Choline Kinase (CHOLK), EC 2.7.1.32
   ATP + Choline → ADP + choline phosphate(1-) + proton  (cytosol)
   Genes: WP_002265109.1 or K77_RS0100765
   Rhea 12840; KEGG R01021; MetaNetX MNXR96702

103. glycerol-3-phosphate acyltransferase (C12:0) (G3PAT120), EC 2.3.1.15
   Dodecanoyl-ACP (n-C12:0ACP) + Glycerol 3-phosphate → 1-acyl-sn-glycerol 3-phosphate(2-) + acyl carrier protein  (cytosol)
   Genes: WP_002268210.1 or (K77_RS0105215 and K77_RS0100155)
   MetaNetX MNXR55513

104. 1-tetradecanoyl-sn-glycerol 3-phosphate O-acyltransferase (n-C12:0) (AGPAT120), EC 2.3.1.51
   1-acyl-sn-glycerol 3-phosphate(2-) + Dodecanoyl-ACP (n-C12:0ACP) → acyl carrier protein + 1,2-didodecanoyl-sn-glycerol 3-phosphate  (cytosol)
   Genes: WP_002265384.1 or K77_RS0102630
   MetaNetX MNXR68311

105. glycerol-3-phosphate acyltransferase (C14:0) (G3PAT140), EC 2.3.1.15
   Glycerol 3-phosphate + Myristoyl-ACP (n-C14:0ACP) → 1-tetradecanoyl-sn-glycerol 3-phosphate + acyl carrier protein  (cytosol)
   Genes: WP_002268210.1 or (K77_RS0105215 and K77_RS0100155)
   MetaNetX MNXR69065

106. 1-tetradecanoyl-sn-glycerol 3-phosphate O-acyltransferase (n-C14:0) (AGPAT140), EC 2.3.1.51
   1-tetradecanoyl-sn-glycerol 3-phosphate + Myristoyl-ACP (n-C14:0ACP) → acyl carrier protein + 1,2-ditetradecanoyl-sn-glycerol 3-phosphate  (cytosol)
   Genes: WP_002265384.1 or K77_RS0102630
   MetaNetX MNXR81582

107. glycerol-3-phosphate acyltransferase (C14:1) (G3PAT141), EC 2.3.1.15
   Glycerol 3-phosphate + cis-tetradec-7-enoyl-[acyl-carrier protein] (n-C14:1) → 1-tetradec-7-enoyl-sn-glycerol 3-phosphate + acyl carrier protein  (cytosol)
   Genes: WP_002268210.1 or (K77_RS0105215 and K77_RS0100155)
   MetaNetX MNXR69066

108. 1-tetradec-7-enoyl-sn-glycerol 3-phosphate O-acyltransferase (n-C14:1) (AGPAT141), EC 2.3.1.51
   1-tetradec-7-enoyl-sn-glycerol 3-phosphate + cis-tetradec-7-enoyl-[acyl-carrier protein] (n-C14:1) → acyl carrier protein + 1,2-ditetradec-7-enoyl-sn-glycerol 3-phosphate  (cytosol)
   Genes: WP_002265384.1 or K77_RS0102630
   MetaNetX MNXR68313

109. glycerol-3-phosphate acyltransferase (C16:0) (G3PAT160), EC 2.3.1.15
   Glycerol 3-phosphate + Palmitoyl-ACP (n-C16:0ACP) → 1-hexadecanoyl-sn-glycerol 3-phosphate + acyl carrier protein  (cytosol)
   Genes: WP_002268210.1 or (K77_RS0105215 and K77_RS0100155)
   MetaNetX MNXR69067

110. 1-hexadecanoyl-sn-glycerol 3-phosphate O-acyltransferase (n-C16:0) (AGPAT160), EC 2.3.1.51
   1-hexadecanoyl-sn-glycerol 3-phosphate + Palmitoyl-ACP (n-C16:0ACP) → acyl carrier protein + 1,2-dihexadecanoyl-sn-glycerol 3-phosphate  (cytosol)
   Genes: K77_RS0102630 or WP_002265384.1
   MetaNetX MNXR81583

111. glycerol-3-phosphate acyltransferase (C16:1) (G3PAT161), EC 2.3.1.15
   Glycerol 3-phosphate + cis-hexadec-9-enoyl-[acyl-carrier protein] (n-C16:1) → 1-hexadec-9-enoyl-sn-glycerol 3-phosphate + acyl carrier protein  (cytosol)
   Genes: WP_002268210.1 or (K77_RS0100155 and K77_RS0105215)
   MetaNetX MNXR82925

112. 1-hexadec-7-enoyl-sn-glycerol 3-phosphate O-acyltransferase (n-C16:1) (AGPAT161), EC 2.3.1.51
   1-hexadec-9-enoyl-sn-glycerol 3-phosphate + cis-hexadec-9-enoyl-[acyl-carrier protein] (n-C16:1) → acyl carrier protein + 1,2-dihexadec-9-enoyl-sn-glycerol 3-phosphate  (cytosol)
   Genes: K77_RS0102630 or WP_002265384.1
   MetaNetX MNXR81585

113. glycerol-3-phosphate acyltransferase (C18:0) (G3PAT180), EC 2.3.1.15
   Glycerol 3-phosphate + Octadecanoyl-ACP (n-C18:0ACP) → 1-octadecanoyl-sn-glycerol 3-phosphate + acyl carrier protein  (cytosol)
   Genes: WP_002268210.1 or (K77_RS0100155 and K77_RS0105215)
   MetaNetX MNXR82926

114. 1-octadecanoyl-sn-glycerol 3-phosphate O-acyltransferase (n-C18:0) (AGPAT180), EC 2.3.1.51
   1-octadecanoyl-sn-glycerol 3-phosphate + Octadecanoyl-ACP (n-C18:0ACP) → acyl carrier protein + 1,2-dioctadecanoyl-sn-glycerol 3-phosphate  (cytosol)
   Genes: K77_RS0102630 or WP_002265384.1
   MetaNetX MNXR81586

115. glycerol-3-phosphate acyltransferase (C18:1) (G3PAT181), EC 2.3.1.15
   Glycerol 3-phosphate + cis-octadec-11-enoyl-[acyl-carrier protein] (n-C18:1) → 1-octadec-11-enoyl-sn-glycerol 3-phosphate + acyl carrier protein  (cytosol)
   Genes: WP_002268210.1 or (K77_RS0100155 and K77_RS0105215)
   MetaNetX MNXR82928

116. 1-octadec-7-enoyl-sn-glycerol 3-phosphate O-acyltransferase (n-C18:1) (AGPAT181), EC 2.3.1.51
   1-octadec-11-enoyl-sn-glycerol 3-phosphate + cis-octadec-11-enoyl-[acyl-carrier protein] (n-C18:1) → acyl carrier protein + 1,2-dioctadec-11-enoyl-sn-glycerol 3-phosphate  (cytosol)
   Genes: K77_RS0102630 or WP_002265384.1
   MetaNetX MNXR81588

117. glycerol-3-phosphate cytidylyltransferase (G3PCT), EC 2.7.7.39
   CTP + Glycerol 3-phosphate + proton → CDPglycerol + Diphosphate  (cytosol)
   MetaNetX MNXR99874

118. Glycerol-3-Phosphate Dehydrogenase (NAD) (G3PD1), EC 1.1.1.94
   Glycerol 3-phosphate + Nicotinamide adenine dinucleotide ⇌ Dihydroxyacetone phosphate + proton + Nicotinamide adenine dinucleotide - reduced  (cytosol)
   Genes: K77_RS0101300 or K77_RS0101300
   MetaNetX MNXR2438

119. Alkaline Phosphatase (ALKP), EC 3.1.3.1
   Dihydroxyacetone phosphate + Water → glycerone + hydrogenphosphate  (cytosol)
   Genes: I6L88_RS05345
   MetaNetX MNXR662

120. Acyl-CoA:glycerone-phosphate O-acyltransferase (GPOAT)
   Acyl coenzyme A + Dihydroxyacetone phosphate ⇌ 1-acylglycerone 3-phosphate(2-) + Coenzyme A + proton  (cytosol)
   Genes: K77_RS0106165 or WP_002265202.1

121. glycerol-3-phosphate dehydrogenase (NADP) (G3PD2), EC 1.1.1.94
   Glycerol 3-phosphate + Nicotinamide adenine dinucleotide phosphate → Dihydroxyacetone phosphate + proton + Nicotinamide adenine dinucleotide phosphate - reduced  (cytosol)
   Genes: K77_RS0101300 or K77_RS0101300
   Rhea 11099; KEGG R00844; MetaNetX MNXR99877

122. Glycerophosphodiester phosphodiesterase (Glycerophosphoethanolamine) (GPDDA2), EC 3.1.4.46
   sn-Glycero-3-phosphoethanolamine + Water → Ethanolamine + Glycerol 3-phosphate + proton  (cytosol)
   Genes: I6L88_RS05545 or K77_RS0103055 or K77_RS0105775
   MetaNetX MNXR2803

123. Glycerophosphodiester phosphodiesterase (Glycerophosphoglycerol) (GPDDA4), EC 3.1.4.46
   Glycerophosphoglycerol + Water → Glycerol 3-phosphate + Glycerol + proton  (cytosol)
   Genes: I6L88_RS05545 or K77_RS0103055 or K77_RS0105775
   MetaNetX MNXR69183

124. anteisopentadecanoyl-Diacylglycerol kinase (IAPDGK), EC 2.7.1.107
   1,2-Dianteisopentadecanoyl-sn-glycerol + ATP → ADP + proton + 1,2-dianteisopentadecanoyl-sn-glycerol 3-phosphate (12-methyl-tetradecanoyl, anteiso-C15)  (cytosol)
   Genes: K77_RS0106845 or I6L88_RS02015
   MetaNetX MNXR28714

125. isohexadecanoyl-Diacylglycerol kinase (IHXDGK), EC 2.7.1.107
   1,2-Diisohexadecanoyl-sn-glycerol + ATP → ADP + proton + 1,2-diisohexadecanoyl-sn-glycerol 3-phosphate (14-methyl-pentadecanoyl, iso-C16)  (cytosol)
   Genes: K77_RS0106845 or I6L88_RS02015
   MetaNetX MNXR28715

126. isopentadecanoyl-Diacylglycerol kinase (IPDGK), EC 2.7.1.107
   1,2-Diisopentadecanoyl-sn-glycerol + ATP → ADP + proton + 1,2-diisopentadecanoyl-sn-glycerol 3-phosphate (13-methyl-tetradecanoyl, iso-C15)  (cytosol)
   Genes: I6L88_RS02015 or K77_RS0106845
   MetaNetX MNXR28713

127. isotetradecanoyl-Diacylglycerol kinase (ITDGK), EC 2.7.1.107
   1,2-Diisotetradecanoyl-sn-glycerol + ATP → ADP + proton + 1,2-diisotetradecanoyl-sn-glycerol 3-phosphate (12-methyl-tridecanoyl, iso-C14)  (cytosol)
   Genes: I6L88_RS02015 or K77_RS0106845
   MetaNetX MNXR28712

128. Lysolecithin 2,3-acylmutase (LPCHOL23AM)
   2-Acyl-Sn-Glycero-3-Phosphocholine ⇌ lysophosphatidylcholine  (cytosol)
   Genes: WP_002269055.1 or K77_RS0105995

129. Phosphoethanolamine Cytidyltransferase (PETHCT), EC 2.7.7.14
   CTP + O-phosphonatoethanaminium(1-) + proton → CDP-ethanolamine(1-) + Diphosphate  (cytosol)
   Genes: K77_RS0107610
   Rhea 24595; KEGG R02038; MetaNetX MNXR102498

130. Alkyl Acylglycerol Phosphoethanolamine Transferase (AGLPET)
   1-alkyl 2-acylglycerol + CDP-ethanolamine(1-) + proton → 1-alkyl 2-acylglycerol 3-phosphoethanolamine + CMP + Water  (cytosol)
   Genes: K77_RS0101885 or WP_002277953.1

Genes: WP_002277716.1, K77_RS0107430, K77_RS0102630, WP_002265384.1, K77_RS0101885, WP_002277953.1, I6L88_RS05345, K77_RS0101275, WP_002278071.1, K77_RS0100625, K77_RS0107925, WP_002265109.1, K77_RS0100765, K77_RS0104190, K77_RS0106845, I6L88_RS02015, I6L88_RS00795, K77_RS0107540, K77_RS0107610, WP_002268210.1, K77_RS0105215, K77_RS0100155, K77_RS0101300, I6L88_RS06615, K77_RS0102065, WP_002277892.1, K77_RS0105665, K77_RS0103055, K77_RS0105775, I6L88_RS05545, K77_RS0106165, WP_002265202.1, WP_002269055.1, K77_RS0105995, K77_RS0103800, K77_RS0109215, WP_002262451.1